B_thetaiotaomicron_VPI5482 (cumbof/muODE): D-galactosamine and N-acetyl-D-galactosamine degradation
Organism: an organism or community that the file does not name
3 reactions and 6 genes.

1. N-Acetyl-D-glucosamine-6-phosphate amidohydrolase, EC 3.5.1.25
   H2O + N-Acetyl-D-glucosamine 6-phosphate => Acetate + D-Glucosamine phosphate  (cytosol)
   Genes: NC_004663_1_3681 or NC_004663_1_693 or NC_004663_1_694

2. N-Acetyl-D-galactosamine 6-phosphate amidohydrolase, EC 3.5.1.25
   H2O + N-Acetyl-D-galactosamine 6-phosphate <=> Acetate + D-Galactosamine 6-phosphate  (cytosol)
   Genes: NC_004663_1_3681 or NC_004663_1_693 or NC_004663_1_694

3. ATP:D-tagatose-6-phosphate 1-phosphotransferase, EC 2.7.1.11
   ATP + D-Tagatose 6-phosphate => H+ + ADP + D-Tagatose 1,6-biphosphate  (cytosol)
   Genes: NC_004663_1_1135 or NC_004663_1_2118 or NC_004663_1_3441